# Folate transport and metabolism - Bacillus subtilis subsp. subtilis BSP1
KEGG pathway bsl04981
Organism: Bacillus subtilis subsp. subtilis BSP1 (Prokaryotes > Bacteria > Bacilli > Bacillus)
Genes are placed on KEGG's reference pathway by orthology. The organism may not use every step.
Class: Organismal Systems > Digestive system

## Genes
  A7A1_3552: Hypothetical protein YqgN [K01934; EC 6.3.3.2]
  A7A1_2867: Dihydrofolate reductase [K00287; EC 1.5.1.3]
  A7A1_1021: Serine hydroxymethyltransferase [K00600; EC 2.1.2.1]
  A7A1_2868: Thymidylate synthase B [K00560; EC 2.1.1.45]
  A7A1_3312: Thymidylate synthase [K00560; EC 2.1.1.45]
  A7A1_3241: Hypothetical protein YbgG [K00547; EC 2.1.1.10]
